eciML1515-bayesian (HanhanXioyoge/ECOMAP): Reactions with no subsystem (part 5 of 9)
Organism: Escherichia coli str. K-12 substr. MG1655
2414 reactions and 492 genes.

739. Glucose-1-phosphate thymidylyltransferase (G1PTT_EXP_2), EC 2.7.7.24
   DTTP + D-Glucose 1-phosphate + H+ + 0.294933 prot_P61887 → DTDPglucose + Diphosphate  (cytosol)
   Genes: rffH [b3789]

740. Nucleoside-diphosphate kinase (ATP:dTDP) (reversible) (NDPK4_REV_EXP_1), EC 2.7.4.6
   ADP + DTTP + 0.00314229 prot_P69441 → ATP + DTDP  (cytosol)
   Genes: adk [b0474]

741. Nucleoside-diphosphate kinase (ATP:dTDP) (NDPK4_EXP_2), EC 2.7.4.6
   ATP + DTDP + 0.00206009 prot_P0A763 → ADP + DTTP  (cytosol)
   Genes: ndk [b2518]

742. Nucleoside-diphosphate kinase (ATP:dTDP) (reversible) (NDPK4_REV_EXP_2), EC 2.7.4.6
   ADP + DTTP + 0.00206009 prot_P0A763 → ATP + DTDP  (cytosol)
   Genes: ndk [b2518]

743. Nucleoside triphosphate pyrophosphorylase (dttp) (NTPP7_EXP_1), EC 3.6.1.19, 3.6.1.9
   DTTP + H2O + 0.19646 prot_P0AEY3 → DTMP + H+ + Diphosphate  (cytosol)
   Genes: mazG [b2781]

744. 5'-nucleotidase (dTMP) (NTD5_EXP_1), EC 3.1.3.35, 3.1.3.89, 3.1.3.5
   DTMP + H2O + 0.00987084 prot_P0A840 → Phosphate + Thymidine  (cytosol)
   Genes: umpG [b2744]

745. 5'-nucleotidase (dTMP) (NTD5_EXP_2), EC 3.1.3.35, 3.1.3.89, 3.1.3.5
   DTMP + H2O + 0.231186 prot_P0A8Y1 → Phosphate + Thymidine  (cytosol)
   Genes: yjjG [b4374]

746. 5'-nucleotidase (dTMP) (NTD5_EXP_3), EC 3.1.3.35, 3.1.3.89, 3.1.3.5
   DTMP + H2O + 39.4236 prot_P76491 → Phosphate + Thymidine  (cytosol)
   Genes: yfbR [b2291]

747. 5'-nucleotidase (dTMP) (NTD5_EXP_4), EC 3.1.3.35, 3.1.3.89, 3.1.3.5
   DTMP + H2O + 0.00743248 prot_P76514 → Phosphate + Thymidine  (cytosol)
   Genes: yfdR [b2361]

748. Nucleoside triphosphate pyrophosphorylase (dttp) (NTPP7_EXP_2), EC 3.6.1.19, 3.6.1.9
   DTTP + H2O + 0.105756 prot_P52006 → DTMP + H+ + Diphosphate  (cytosol)
   Genes: nudI [b2251]

749. Nucleoside triphosphate pyrophosphorylase (dttp) (NTPP7_EXP_3), EC 3.6.1.19, 3.6.1.9
   DTTP + H2O + 0.138986 prot_P25536 → DTMP + H+ + Diphosphate  (cytosol)
   Genes: yhdE [b3248]

750. usage_prot_P23871
   prot_pool → prot_P23871  (cytosol)

751. Ferrochelatase (FCLT_EXP_1), EC 4.99.1.1
   Fe2+ + Protoporphyrin + 33.2259 prot_P23871 → 2 H+ + Protoheme  (cytosol)
   Genes: hemH [b0475]

752. usage_prot_P0AEW6
   prot_pool → prot_P0AEW6  (cytosol)

753. usage_prot_P07024
   prot_pool → prot_P07024  (cytosol)

754. usage_prot_Q59385
   prot_pool → prot_Q59385  (cytosol)

755. usage_prot_P77454
   prot_pool → prot_P77454  (cytosol)

756. Glutaminase (GLUN_EXP_1), EC 6.3.5.2, 4.3.3.6, 6.3.5.5, 1.4.7.1, 6.3.5.4, 3.5.1.2, 6.3.4.2, 1.4.1.13, 3.5.1.38
   L-Glutamine + H2O + 0.104593 prot_P77454 → L-Glutamate + Ammonium  (cytosol)
   Genes: glsA [b0485]

757. usage_prot_P0AFP4
   prot_pool → prot_P0AFP4  (cytosol)

758. usage_prot_P0ADA1
   prot_pool → prot_P0ADA1  (cytosol)

759. usage_prot_P77731
   prot_pool → prot_P77731  (cytosol)

760. usage_prot_P0AEP7
   prot_pool → prot_P0AEP7  (cytosol)

761. usage_prot_P30147
   prot_pool → prot_P30147  (cytosol)

762. usage_prot_P77161
   prot_pool → prot_P77161  (cytosol)

763. Tartronate semialdehyde reductase (TRSARr_EXP_1), EC 1.1.1.60
   2-Hydroxy-3-oxopropanoate + H+ + Nicotinamide adenine dinucleotide - reduced + 0.0352092 prot_P77161 → (R)-Glycerate + Nicotinamide adenine dinucleotide  (cytosol)
   Genes: glxR [b0509]

764. Tartronate semialdehyde reductase (reversible) (TRSARr_REV_EXP_1), EC 1.1.1.60
   (R)-Glycerate + Nicotinamide adenine dinucleotide + 0.0352092 prot_P77161 → 2-Hydroxy-3-oxopropanoate + H+ + Nicotinamide adenine dinucleotide - reduced  (cytosol)
   Genes: glxR [b0509]

765. Tartronate semialdehyde reductase (TRSARr_EXP_2), EC 1.1.1.60
   2-Hydroxy-3-oxopropanoate + H+ + Nicotinamide adenine dinucleotide - reduced + 0.0347817 prot_P0ABQ2 → (R)-Glycerate + Nicotinamide adenine dinucleotide  (cytosol)
   Genes: garR [b3125]

766. Tartronate semialdehyde reductase (reversible) (TRSARr_REV_EXP_2), EC 1.1.1.60
   (R)-Glycerate + Nicotinamide adenine dinucleotide + 0.0347817 prot_P0ABQ2 → 2-Hydroxy-3-oxopropanoate + H+ + Nicotinamide adenine dinucleotide - reduced  (cytosol)
   Genes: garR [b3125]

767. usage_prot_P75712
   prot_pool → prot_P75712  (cytosol)

768. usage_prot_P77671
   prot_pool → prot_P77671  (cytosol)

769. usage_prot_P77364
   prot_pool → prot_P77364  (cytosol)

770. usage_prot_P75713
   prot_pool → prot_P75713  (cytosol)

771. usage_prot_P77425
   prot_pool → prot_P77425  (cytosol)

772. usage_prot_P77555
   prot_pool → prot_P77555  (cytosol)

773. usage_prot_P37306
   prot_pool → prot_P37306  (cytosol)

774. usage_prot_P09029
   prot_pool → prot_P09029  (cytosol)

775. usage_prot_P0AG18
   prot_pool → prot_P0AG18  (cytosol)

776. usage_prot_P43341
   prot_pool → prot_P43341  (cytosol)

777. usage_prot_P24186
   prot_pool → prot_P24186  (cytosol)

778. usage_prot_P23895
   prot_pool → prot_P23895  (cytosol)

779. usage_prot_P77211
   prot_pool → prot_P77211  (cytosol)

780. usage_prot_P77214
   prot_pool → prot_P77214  (cytosol)

781. usage_prot_P77239
   prot_pool → prot_P77239  (cytosol)

782. usage_prot_P38054
   prot_pool → prot_P38054  (cytosol)

783. usage_prot_P24207
   prot_pool → prot_P24207  (cytosol)

784. usage_prot_P0AAT4
   prot_pool → prot_P0AAT4  (cytosol)

785. usage_prot_P38489
   prot_pool → prot_P38489  (cytosol)

786. usage_prot_P19925
   prot_pool → prot_P19925  (cytosol)

787. usage_prot_P05825
   prot_pool → prot_P05825  (cytosol)

788. usage_prot_P13039
   prot_pool → prot_P13039  (cytosol)

789. usage_prot_P11454
   prot_pool → prot_P11454  (cytosol)

790. usage_prot_P23878
   prot_pool → prot_P23878  (cytosol)

791. usage_prot_P23877
   prot_pool → prot_P23877  (cytosol)

792. usage_prot_P23876
   prot_pool → prot_P23876  (cytosol)

793. usage_prot_P24077
   prot_pool → prot_P24077  (cytosol)

794. usage_prot_P0AEL6
   prot_pool → prot_P0AEL6  (cytosol)

795. usage_prot_P0AEJ2
   prot_pool → prot_P0AEJ2  (cytosol)

796. usage_prot_P10378
   prot_pool → prot_P10378  (cytosol)

797. usage_prot_P0ADI4
   prot_pool → prot_P0ADI4  (cytosol)

798. usage_prot_P15047
   prot_pool → prot_P15047  (cytosol)

799. usage_prot_P0A8Y8
   prot_pool → prot_P0A8Y8  (cytosol)

800. usage_prot_P77202
   prot_pool → prot_P77202  (cytosol)

801. usage_prot_P0AE08
   prot_pool → prot_P0AE08  (cytosol)

802. NADH peroxidase (NADHPO), EC 1.11.1.1
   Hydrogen peroxide + H+ + Nicotinamide adenine dinucleotide - reduced + 0.69231 prot_P0AE08 + 0.374663 prot_P35340 → 2 H2O + Nicotinamide adenine dinucleotide  (cytosol)
   Genes: ahpF [b0606] and ahpC [b0605]

803. usage_prot_P35340
   prot_pool → prot_P35340  (cytosol)

804. usage_prot_P0AE74
   prot_pool → prot_P0AE74  (cytosol)

805. usage_prot_P77231
   prot_pool → prot_P77231  (cytosol)

806. usage_prot_P0A6G5
   prot_pool → prot_P0A6G5  (cytosol)

807. usage_prot_P75726
   prot_pool → prot_P75726  (cytosol)

808. usage_prot_P0A9I1
   prot_pool → prot_P0A9I1  (cytosol)

809. usage_prot_P69330
   prot_pool → prot_P69330  (cytosol)

810. usage_prot_P0ABP3
   prot_pool → prot_P0ABP3  (cytosol)

811. usage_prot_P37001
   prot_pool → prot_P37001  (cytosol)

812. usage_prot_P37002
   prot_pool → prot_P37002  (cytosol)

813. usage_prot_P60716
   prot_pool → prot_P60716  (cytosol)

814. usage_prot_P60720
   prot_pool → prot_P60720  (cytosol)

815. usage_prot_P0AEB2
   prot_pool → prot_P0AEB2  (cytosol)

816. usage_prot_P0AD65
   prot_pool → prot_P0AD65  (cytosol)

817. usage_prot_P52086
   prot_pool → prot_P52086  (cytosol)

818. usage_prot_P0A752
   prot_pool → prot_P0A752  (cytosol)

819. Nicotinamide-nucleotide adenylyltransferase (NMNAT_EXP_2), EC 2.7.7.18, 2.7.7.1
   ATP + H+ + NMN + 0.126407 prot_P0A752 → Nicotinamide adenine dinucleotide + Diphosphate  (cytosol)
   Genes: nadD [b0639]

820. usage_prot_P0ADC1
   prot_pool → prot_P0ADC1  (cytosol)

821. usage_prot_P77319
   prot_pool → prot_P77319  (cytosol)

822. Nucleoside-triphosphatase (ATP) (NTP1_EXP_1), EC 3.6.1.5, 3.6.3.34, 3.6.3.20, 3.6.3.53, 3.6.3.8, 3.6.3.32, 3.6.4.12, 3.6.3.48, 3.6.3.40, 3.6.3.9, 3.6.3.23, 3.6.3.22, 3.6.3.54, 3.6.3.1, 3.6.1.8, 3.6.3.29, 3.6.3.17, 3.6.3.50, 3.6.3.39, 3.6.3.19, 3.6.3.4, 3.6.3.35, 3.6.3.16, 3.6.4.4, 3.6.3.37, 3.6.4.8, 3.6.3.31, 3.6.3.6, 3.6.4.5, 3.6.3.52, 3.6.3.2, 3.6.3.14, 3.6.3.51, 3.6.3.25, 3.6.3.38, 3.6.3.33, 3.6.3.43, 3.6.4.10, 3.6.4.13, 3.6.3.3, 3.6.3.10, 3.6.3.24, 3.6.3.44, 3.6.3.15, 3.6.3.5, 3.6.1.3, 3.6.1.15, 3.6.4.2, 3.6.4.3, 3.6.3.42, 3.6.3.11, 3.6.3.28, 3.6.3.30, 3.6.4.1, 3.6.4.11, 3.6.3.47, 3.6.4.6, 3.6.3.36, 3.6.3.21, 3.6.3.12, 3.6.3.18, 3.6.3.26, 3.6.3.27, 3.6.3.7, 3.6.4.9, 3.6.4.7, 3.6.3.46, 3.6.3.41, 3.6.3.49
   ATP + H2O + 44.6279 prot_P77319 → ADP + H+ + Phosphate  (cytosol)
   Genes: hscC [b0650]

823. usage_prot_P41409
   prot_pool → prot_P41409  (cytosol)

824. Cytidine hydrolase (CYTDH_EXP_2), EC 3.2.2.3, 3.2.2.8
   Cytidine + H2O + 0.809938 prot_P41409 → Cytosine + D-Ribose  (cytosol)
   Genes: rihA [b0651]

825. usage_prot_P0AAG3
   prot_pool → prot_P0AAG3  (cytosol)

826. usage_prot_P0AER5
   prot_pool → prot_P0AER5  (cytosol)

827. usage_prot_P0AER3
   prot_pool → prot_P0AER3  (cytosol)

828. usage_prot_P37902
   prot_pool → prot_P37902  (cytosol)

829. usage_prot_P23930
   prot_pool → prot_P23930  (cytosol)

830. usage_prot_P75728
   prot_pool → prot_P75728  (cytosol)

831. usage_prot_P22106
   prot_pool → prot_P22106  (cytosol)

832. usage_prot_P0AF24
   prot_pool → prot_P0AF24  (cytosol)

833. Glycerol-3-phosphatase (G3PT_EXP_2), EC 3.1.3.2, 3.1.3.21
   Glycerol 3-phosphate + H2O + 0.047158 prot_P0AF24 → Glycerol + Phosphate  (cytosol)
   Genes: umpH [b0675]

834. Alcohol dehydrogenase (glycerol) (reversible) (ALCD19_REV_EXP_1), EC 1.1.1.72, 1.1.1.21
   Glycerol + Nicotinamide adenine dinucleotide + 0.356079 prot_P39451 → D-Glyceraldehyde + H+ + Nicotinamide adenine dinucleotide - reduced  (cytosol)
   Genes: adhP [b1478]

835. Alcohol dehydrogenase (glycerol) (ALCD19_EXP_1), EC 1.1.1.72, 1.1.1.21
   D-Glyceraldehyde + H+ + Nicotinamide adenine dinucleotide - reduced + 17.8687 prot_P39451 → Glycerol + Nicotinamide adenine dinucleotide  (cytosol)
   Genes: adhP [b1478]

836. Alcohol dehydrogenase (glycerol) (reversible) (ALCD19_REV_EXP_2), EC 1.1.1.72, 1.1.1.21
   Glycerol + Nicotinamide adenine dinucleotide + 0.967462 prot_P0A9Q7 → D-Glyceraldehyde + H+ + Nicotinamide adenine dinucleotide - reduced  (cytosol)
   Genes: adhE [b1241]

837. Alcohol dehydrogenase (glycerol) (ALCD19_EXP_2), EC 1.1.1.72, 1.1.1.21
   D-Glyceraldehyde + H+ + Nicotinamide adenine dinucleotide - reduced + 48.549 prot_P0A9Q7 → Glycerol + Nicotinamide adenine dinucleotide  (cytosol)
   Genes: adhE [b1241]

838. 5'-nucleotidase (CMP) (NTD4_EXP_2), EC 3.1.3.5, 3.1.3.91
   CMP + H2O + 0.00996734 prot_P0AF24 → Cytidine + Phosphate  (cytosol)
   Genes: umpH [b0675]

839. Cytidine hydrolase (CYTDH_EXP_1), EC 3.2.2.3, 3.2.2.8
   Cytidine + H2O + 0.808142 prot_P33022 → Cytosine + D-Ribose  (cytosol)
   Genes: rihB [b2162]

840. 5'-nucleotidase (AMP) (NTD7_EXP_4), EC 3.1.3.5
   AMP + H2O + 0.00996734 prot_P0AF24 → Adenosine + Phosphate  (cytosol)
   Genes: umpH [b0675]

841. usage_prot_P0AF18
   prot_pool → prot_P0AF18  (cytosol)

842. usage_prot_P0A759
   prot_pool → prot_P0A759  (cytosol)

843. usage_prot_P09323
   prot_pool → prot_P09323  (cytosol)

844. usage_prot_P61949
   prot_pool → prot_P61949  (cytosol)

845. usage_prot_P36938
   prot_pool → prot_P36938  (cytosol)

846. Phosphoglucomutase (PGMT_EXP_2), EC 5.4.2.2, 5.4.2.8, 5.4.2.5
   D-Glucose 1-phosphate + 5.68821 prot_P36938 → D-Glucose 6-phosphate  (cytosol)
   Genes: pgm [b0688]

847. Glucose-6-phosphate phosphatase (G6PP_EXP_1), EC 3.1.3.9, 3.1.3.58
   D-Glucose 6-phosphate + H2O + 0.0761086 prot_P75792 → D-Glucose + Phosphate  (cytosol)
   Genes: ybiV [b0822]

848. Glucose-6-phosphate phosphatase (G6PP_EXP_2), EC 3.1.3.9, 3.1.3.58
   D-Glucose 6-phosphate + H2O + 0.589444 prot_P27848 → D-Glucose + Phosphate  (cytosol)
   Genes: yigL [b3826]

849. Glucose-6-phosphate phosphatase (G6PP_EXP_3), EC 3.1.3.9, 3.1.3.58
   D-Glucose 6-phosphate + H2O + 0.491624 prot_P77625 → D-Glucose + Phosphate  (cytosol)
   Genes: hxpA [b2293]

850. Phosphoglucomutase (reversible) (PGMT_REV_EXP_1), EC 5.4.2.2, 5.4.2.8, 5.4.2.5
   D-Glucose 6-phosphate + 0.0145031 prot_P77475 → D-Glucose 1-phosphate  (cytosol)
   Genes: yqaB [b2690]

851. Glucose-1-phosphatase (G1PP_EXP_1), EC 3.1.3.10
   D-Glucose 1-phosphate + H2O + 0.491624 prot_P77625 → D-Glucose + Phosphate  (cytosol)
   Genes: hxpA [b2293]

852. Glucose-1-phosphatase (G1PP_EXP_2), EC 3.1.3.10
   D-Glucose 1-phosphate + H2O + 0.0539696 prot_P0A8Y3 → D-Glucose + Phosphate  (cytosol)
   Genes: yihX [b3885]

853. Glucose-1-phosphatase (G1PP_EXP_3), EC 3.1.3.10
   D-Glucose 1-phosphate + H2O + 0.393135 prot_P0A8Y5 → D-Glucose + Phosphate  (cytosol)
   Genes: yidA [b3697]

854. Phosphoglucomutase (PGMT_EXP_1), EC 5.4.2.2, 5.4.2.8, 5.4.2.5
   D-Glucose 1-phosphate + 2.02534 prot_P77475 → D-Glucose 6-phosphate  (cytosol)
   Genes: yqaB [b2690]

855. Phosphoglucomutase (reversible) (PGMT_REV_EXP_2), EC 5.4.2.2, 5.4.2.8, 5.4.2.5
   D-Glucose 6-phosphate + 0.0407321 prot_P36938 → D-Glucose 1-phosphate  (cytosol)
   Genes: pgm [b0688]

856. Phosphoglucomutase (PGMT_EXP_3), EC 5.4.2.2, 5.4.2.8, 5.4.2.5
   D-Glucose 1-phosphate + 2.29678 prot_P77366 → D-Glucose 6-phosphate  (cytosol)
   Genes: ycjU [b1317]

857. Phosphoglucomutase (reversible) (PGMT_REV_EXP_3), EC 5.4.2.2, 5.4.2.8, 5.4.2.5
   D-Glucose 6-phosphate + 13.0917 prot_P77366 → D-Glucose 1-phosphate  (cytosol)
   Genes: ycjU [b1317]

858. usage_prot_P0AAF1
   prot_pool → prot_P0AAF1  (cytosol)

859. usage_prot_P24169
   prot_pool → prot_P24169  (cytosol)

860. usage_prot_P03961
   prot_pool → prot_P03961  (cytosol)

861. Potassium ABC transporter (periplasm) (Kabcpp_EXP_1), EC 3.6.3.10, 3.6.3.12
   ATP [cytosol] + H2O [cytosol] + Potassium [periplasm] + 0.0643397 prot_P03961 [cytosol] + 0.229203 prot_P03960 [cytosol] + 0.187902 prot_P03959 [cytosol] → ADP [cytosol] + H+ [cytosol] + Potassium [cytosol] + Phosphate [cytosol]
   Genes: kdpA [b0698] and kdpB [b0697] and kdpC [b0696]

862. Potassium ABC transporter (periplasm) (Kabcpp_EXP_2), EC 3.6.3.10, 3.6.3.12
   ATP [cytosol] + H2O [cytosol] + Potassium [periplasm] + 0.0643397 prot_P03961 [cytosol] + 0.229203 prot_P03960 [cytosol] + 0.187902 prot_P03959 [cytosol] + 0.00975238 prot_P36937 [cytosol] → ADP [cytosol] + H+ [cytosol] + Potassium [cytosol] + Phosphate [cytosol]
   Genes: kdpA [b0698] and kdpC [b0696] and kdpB [b0697] and kdpF [b4513]

863. usage_prot_P03960
   prot_pool → prot_P03960  (cytosol)

864. usage_prot_P03959
   prot_pool → prot_P03959  (cytosol)

865. usage_prot_P75742
   prot_pool → prot_P75742  (cytosol)

866. usage_prot_P0ABH7
   prot_pool → prot_P0ABH7  (cytosol)

867. usage_prot_P69054
   prot_pool → prot_P69054  (cytosol)

868. usage_prot_P0AC44
   prot_pool → prot_P0AC44  (cytosol)

869. usage_prot_P0AC41
   prot_pool → prot_P0AC41  (cytosol)

870. usage_prot_P07014
   prot_pool → prot_P07014  (cytosol)

871. usage_prot_P0AFG3
   prot_pool → prot_P0AFG3  (cytosol)

872. usage_prot_P0AFG6
   prot_pool → prot_P0AFG6  (cytosol)

873. usage_prot_P0A836
   prot_pool → prot_P0A836  (cytosol)

874. usage_prot_P0AGE9
   prot_pool → prot_P0AGE9  (cytosol)

875. usage_prot_P54745
   prot_pool → prot_P54745  (cytosol)

876. usage_prot_P54746
   prot_pool → prot_P54746  (cytosol)

877. usage_prot_P0ABJ9
   prot_pool → prot_P0ABJ9  (cytosol)

878. Cytochrome oxidase bd (ubiquinol-8: 2 protons) (periplasm) (CYTBDpp_EXP_2)
   2 H+ [cytosol] + 0.5 O2 [cytosol] + Ubiquinol-8 [cytosol] + 2.49529 prot_P0ABJ9 [cytosol] + 1.81999 prot_P0ABK2 [cytosol] + 0.173284 prot_P56100 [cytosol] → H2O [cytosol] + 2 H+ [periplasm] + Ubiquinone-8 [cytosol]
   Genes: cydB [b0734] and cydA [b0733] and cydX [b4515]

879. usage_prot_P0ABK2
   prot_pool → prot_P0ABK2  (cytosol)

880. usage_prot_P11458
   prot_pool → prot_P11458  (cytosol)

881. usage_prot_P0AFK2
   prot_pool → prot_P0AFK2  (cytosol)

882. usage_prot_P75757
   prot_pool → prot_P75757  (cytosol)

883. usage_prot_P0AB91
   prot_pool → prot_P0AB91  (cytosol)

884. usage_prot_P62707
   prot_pool → prot_P62707  (cytosol)

885. Phosphoglycerate mutase (PGM_EXP_1), EC 5.4.2.1, 5.4.2.11, 5.4.2.12
   D-Glycerate 2-phosphate + 0.0360556 prot_P62707 → 3-Phospho-D-glycerate  (cytosol)
   Genes: gpmA [b0755]

886. Phosphoglycerate mutase (reversible) (PGM_REV_EXP_1), EC 5.4.2.1, 5.4.2.11, 5.4.2.12
   3-Phospho-D-glycerate + 0.024037 prot_P62707 → D-Glycerate 2-phosphate  (cytosol)
   Genes: gpmA [b0755]

887. Phosphoglycerate mutase (PGM_EXP_2), EC 5.4.2.1, 5.4.2.11, 5.4.2.12
   D-Glycerate 2-phosphate + 1.56094 prot_P37689 → 3-Phospho-D-glycerate  (cytosol)
   Genes: gpmM [b3612]

888. Phosphoglycerate mutase (reversible) (PGM_REV_EXP_2), EC 5.4.2.1, 5.4.2.11, 5.4.2.12
   3-Phospho-D-glycerate + 0.70952 prot_P37689 → D-Glycerate 2-phosphate  (cytosol)
   Genes: gpmM [b3612]

889. usage_prot_P0A9C3
   prot_pool → prot_P0A9C3  (cytosol)

890. usage_prot_P0A6T3
   prot_pool → prot_P0A6T3  (cytosol)

891. usage_prot_P09148
   prot_pool → prot_P09148  (cytosol)

892. usage_prot_P09147
   prot_pool → prot_P09147  (cytosol)

893. usage_prot_P37329
   prot_pool → prot_P37329  (cytosol)

894. Molybdate transport via ABC system (periplasm) (MOBDabcpp_EXP_1), EC 3.6.3.29
   ATP [cytosol] + H2O [cytosol] + Molybdate [periplasm] + 0.0938972 prot_P37329 [cytosol] + 0.171152 prot_P0AF01 [cytosol] + 0.26835 prot_P09833 [cytosol] → ADP [cytosol] + H+ [cytosol] + Molybdate [cytosol] + Phosphate [cytosol]
   Genes: modB [b0764] and modC [b0765] and modA [b0763]

895. Sulfate transport via ABC system (periplasm) (SULabcpp_EXP_2), EC 3.6.3.25
   ATP [cytosol] + H2O [cytosol] + Sulfate [periplasm] + 0.863531 prot_P37329 [cytosol] + 1.57401 prot_P0AF01 [cytosol] + 2.4679 prot_P09833 [cytosol] → ADP [cytosol] + H+ [cytosol] + Phosphate [cytosol] + Sulfate [cytosol]
   Genes: modB [b0764] and modC [b0765] and modA [b0763]

896. usage_prot_P0AF01
   prot_pool → prot_P0AF01  (cytosol)

897. usage_prot_P09833
   prot_pool → prot_P09833  (cytosol)

898. usage_prot_P21829
   prot_pool → prot_P21829  (cytosol)

899. usage_prot_P52697
   prot_pool → prot_P52697  (cytosol)

900. usage_prot_P12995
   prot_pool → prot_P12995  (cytosol)

901. usage_prot_P12996
   prot_pool → prot_P12996  (cytosol)

902. usage_prot_P12998
   prot_pool → prot_P12998  (cytosol)

903. usage_prot_P12999
   prot_pool → prot_P12999  (cytosol)

904. usage_prot_P13000
   prot_pool → prot_P13000  (cytosol)

905. usage_prot_P30745
   prot_pool → prot_P30745  (cytosol)

906. usage_prot_P0A738
   prot_pool → prot_P0A738  (cytosol)

907. usage_prot_P30748
   prot_pool → prot_P30748  (cytosol)

908. usage_prot_P30749
   prot_pool → prot_P30749  (cytosol)

909. usage_prot_P0AA84
   prot_pool → prot_P0AA84  (cytosol)

910. usage_prot_P75780
   prot_pool → prot_P75780  (cytosol)

911. usage_prot_P75783
   prot_pool → prot_P75783  (cytosol)

912. usage_prot_P10346
   prot_pool → prot_P10346  (cytosol)

913. usage_prot_P0AEQ6
   prot_pool → prot_P0AEQ6  (cytosol)

914. usage_prot_P0AEQ3
   prot_pool → prot_P0AEQ3  (cytosol)

915. usage_prot_P0AA67
   prot_pool → prot_P0AA67  (cytosol)

916. usage_prot_P0AAX8
   prot_pool → prot_P0AAX8  (cytosol)

917. usage_prot_P75792
   prot_pool → prot_P75792  (cytosol)

918. D-fructose 1-phosphate phosphatase (F1PP_EXP_3)
   D-Fructose 1-phosphate + H2O + 0.0761086 prot_P75792 → D-Fructose + Phosphate  (cytosol)
   Genes: ybiV [b0822]

919. Glycerol-3-phosphatase (G3PT_EXP_1), EC 3.1.3.2, 3.1.3.21
   Glycerol 3-phosphate + H2O + 0.0761086 prot_P75792 → Glycerol + Phosphate  (cytosol)
   Genes: ybiV [b0822]

920. Mannose 6-phosphate phosphatase (MN6PP_EXP_1)
   H2O + D-Mannose 6-phosphate + 0.0761086 prot_P75792 → D-Mannose + Phosphate  (cytosol)
   Genes: ybiV [b0822]

921. usage_prot_P78055
   prot_pool → prot_P78055  (cytosol)

922. usage_prot_P12282
   prot_pool → prot_P12282  (cytosol)

923. usage_prot_P12281
   prot_pool → prot_P12281  (cytosol)

924. usage_prot_P37595
   prot_pool → prot_P37595  (cytosol)

925. usage_prot_P75796
   prot_pool → prot_P75796  (cytosol)

926. usage_prot_P75797
   prot_pool → prot_P75797  (cytosol)

927. usage_prot_P75798
   prot_pool → prot_P75798  (cytosol)

928. usage_prot_P75799
   prot_pool → prot_P75799  (cytosol)

929. usage_prot_P75804
   prot_pool → prot_P75804  (cytosol)

930. usage_prot_P08506
   prot_pool → prot_P08506  (cytosol)

931. usage_prot_P75806
   prot_pool → prot_P75806  (cytosol)

932. Undecaprenyl-diphosphatase (UDCPDP_EXP_1)
   H2O + Undecaprenyl diphosphate + 0.691327 prot_P75806 → H+ + Phosphate + Undecaprenyl phosphate  (cytosol)
   Genes: ybjG [b0841]

933. usage_prot_P0AEY8
   prot_pool → prot_P0AEY8  (cytosol)

934. usage_prot_P75809
   prot_pool → prot_P75809  (cytosol)

935. Acid phosphatase (FMN) (ACP1_FMN_EXP_3), EC 3.1.3.102, 3.1.3.2
   FMN + H2O + 0.892317 prot_P75809 → Phosphate + Riboflavin  (cytosol)
   Genes: ybjI [b0844]

936. Pyrimidine phosphatase (PMDPHT_EXP_1), EC 3.1.3.104, 3.1.3.-
   5-Amino-6-(5'-phosphoribitylamino)uracil + H2O + 2.99563 prot_P75809 → 4-(1-D-Ribitylamino)-5-aminouracil + Phosphate  (cytosol)
   Genes: ybjI [b0844]

937. usage_prot_P68688
   prot_pool → prot_P68688  (cytosol)

938. usage_prot_P31133
   prot_pool → prot_P31133  (cytosol)

939. Putrescine transport via ABC system (periplasm) (PTRCabcpp_EXP_1), EC 3.6.3.31
   ATP [cytosol] + H2O [cytosol] + Putrescine [periplasm] + 37.8148 prot_P31133 [cytosol] + 77.65 prot_P31134 [cytosol] + 32.8611 prot_P31135 [cytosol] + 28.2787 prot_P0AFL1 [cytosol] → ADP [cytosol] + H+ [cytosol] + Phosphate [cytosol] + Putrescine [cytosol]
   Genes: potF [b0854] and potG [b0855] and potI [b0857] and potH [b0856]

940. usage_prot_P31134
   prot_pool → prot_P31134  (cytosol)

941. usage_prot_P31135
   prot_pool → prot_P31135  (cytosol)

942. usage_prot_P0AFL1
   prot_pool → prot_P0AFL1  (cytosol)

943. usage_prot_P30860
   prot_pool → prot_P30860  (cytosol)

944. L-arginine transport via ABC system (periplasm) (ARGabcpp_EXP_2), EC 3.6.3.21
   L-Arginine [periplasm] + ATP [cytosol] + H2O [cytosol] + 0.675448 prot_P30860 [cytosol] + 0.627236 prot_P0AE30 [cytosol] + 0.66004 prot_P0AE34 [cytosol] + 0.67799 prot_P30859 [cytosol] + 0.680307 prot_P0AAF6 [cytosol] → ADP [cytosol] + L-Arginine [cytosol] + H+ [cytosol] + Phosphate [cytosol]
   Genes: artP [b0864] and artJ [b0860] and artI [b0863] and artQ [b0862] and artM [b0861]

945. usage_prot_P0AE30
   prot_pool → prot_P0AE30  (cytosol)

946. usage_prot_P0AE34
   prot_pool → prot_P0AE34  (cytosol)

947. usage_prot_P30859
   prot_pool → prot_P30859  (cytosol)

948. usage_prot_P0AAF6
   prot_pool → prot_P0AAF6  (cytosol)

949. usage_prot_P75820
   prot_pool → prot_P75820  (cytosol)

950. usage_prot_P75823
   prot_pool → prot_P75823  (cytosol)

951. L-allo-Threonine Aldolase (THRA2_EXP_2)
   L-Allo-threonine + 1.12389 prot_P75823 → Acetaldehyde + Glycine  (cytosol)
   Genes: ltaE [b0870]

952. Threonine aldolase (THRA_EXP_2), EC 4.1.2.5, 4.1.2.48
   L-Threonine + 1.12389 prot_P75823 → Acetaldehyde + Glycine  (cytosol)
   Genes: ltaE [b0870]

953. usage_prot_P07003
   prot_pool → prot_P07003  (cytosol)

954. usage_prot_P75826
   prot_pool → prot_P75826  (cytosol)

955. usage_prot_P23886
   prot_pool → prot_P23886  (cytosol)

956. usage_prot_P29018
   prot_pool → prot_P29018  (cytosol)

957. usage_prot_P0A9P4
   prot_pool → prot_P0A9P4  (cytosol)

958. usage_prot_P18775
   prot_pool → prot_P18775  (cytosol)

959. usage_prot_P18776
   prot_pool → prot_P18776  (cytosol)

960. usage_prot_P18777
   prot_pool → prot_P18777  (cytosol)

961. usage_prot_P0A9N4
   prot_pool → prot_P0A9N4  (cytosol)

962. 2-Oxobutanoate formate lyase (OBTFL_EXP_1), EC 2.3.1.54
   2-Oxobutanoate + Coenzyme A + 0.612066 prot_P0A9N4 + 1.85237 prot_P09373 + 0.309983 prot_P68066 → Formate + Propanoyl-CoA  (cytosol)
   Genes: pflA [b0902] and pflB [b0903] and grcA [b2579]

963. 2-Oxobutanoate formate lyase (OBTFL_EXP_2), EC 2.3.1.54
   2-Oxobutanoate + Coenzyme A + 0.612066 prot_P0A9N4 + 1.85237 prot_P09373 → Formate + Propanoyl-CoA  (cytosol)
   Genes: pflA [b0902] and pflB [b0903]

964. 2-Oxobutanoate formate lyase (OBTFL_EXP_3), EC 2.3.1.54
   2-Oxobutanoate + Coenzyme A + 0.661785 prot_P0A9N4 + 2.01642 prot_P42632 → Formate + Propanoyl-CoA  (cytosol)
   Genes: pflA [b0902] and tdcE [b3114]

965. usage_prot_P09373
   prot_pool → prot_P09373  (cytosol)

966. usage_prot_P0AC23
   prot_pool → prot_P0AC23  (cytosol)

967. usage_prot_P75838
   prot_pool → prot_P75838  (cytosol)

968. Nucleoside triphosphate pyrophosphorylase (atp) (NTPP6_EXP_2), EC 3.6.1.8, 3.6.1.9
   ATP + H2O + 0.0439438 prot_P75838 → AMP + H+ + Diphosphate  (cytosol)
   Genes: ycaO [b0905]

969. usage_prot_P23721
   prot_pool → prot_P23721  (cytosol)

970. usage_prot_P0A6D3
   prot_pool → prot_P0A6D3  (cytosol)

971. usage_prot_P0A6I0
   prot_pool → prot_P0A6I0  (cytosol)

972. UMP kinase (reversible) (UMPK_REV_EXP_1), EC 2.7.4.4, 2.7.4.22, 2.7.4.14
   ADP + UDP + 0.00527207 prot_P0A6I0 → ATP + UMP  (cytosol)
   Genes: cmk [b0910]

973. usage_prot_P60752
   prot_pool → prot_P60752  (cytosol)

974. usage_prot_P27300
   prot_pool → prot_P27300  (cytosol)

975. usage_prot_P04951
   prot_pool → prot_P04951  (cytosol)

976. usage_prot_P22525
   prot_pool → prot_P22525  (cytosol)

977. usage_prot_P00509
   prot_pool → prot_P00509  (cytosol)

978. usage_prot_P02931
   prot_pool → prot_P02931  (cytosol)

979. usage_prot_P18133
   prot_pool → prot_P18133  (cytosol)

980. usage_prot_P04825
   prot_pool → prot_P04825  (cytosol)

981. Alanyl aminopeptidase (cys-gly) (AMPTASECG_EXP_1), EC 3.4.11.2, 3.4.13.18, 3.4.11.23, 3.4.11.1, 3.4.13.-
   Cys Gly + H2O + 0.0776201 prot_P04825 → L-Cysteine + Glycine  (cytosol)
   Genes: pepN [b0932]

982. Aminopeptidase (pro-gly) (AMPTASEPG_EXP_2)
   H2O + L-Prolinylglycine + 0.0776201 prot_P04825 → Glycine + L-Proline  (cytosol)
   Genes: pepN [b0932]

983. usage_prot_P0AAI1
   prot_pool → prot_P0AAI1  (cytosol)

984. Butanesulfonate transport via ABC system (periplasm) (BUTSO3abcpp_EXP_1)
   ATP [cytosol] + Butanesulfonate [periplasm] + H2O [cytosol] + 1.26455 prot_P0AAI1 [cytosol] + 1.31866 prot_P75851 [cytosol] + 0.787731 prot_P75853 [cytosol] → ADP [cytosol] + Butanesulfonate [cytosol] + H+ [cytosol] + Phosphate [cytosol]
   Genes: ssuC [b0934] and ssuB [b0933] and ssuA [b0936]

985. Isethionate transport via ABC system (periplasm) (ISETACabcpp_EXP_2)
   ATP [cytosol] + H2O [cytosol] + Isethionic acid [periplasm] + 0.811454 prot_P0AAI1 [cytosol] + 0.846179 prot_P75851 [cytosol] + 0.505484 prot_P75853 [cytosol] → ADP [cytosol] + H+ [cytosol] + Isethionic acid [cytosol] + Phosphate [cytosol]
   Genes: ssuB [b0933] and ssuC [b0934] and ssuA [b0936]

986. usage_prot_P75851
   prot_pool → prot_P75851  (cytosol)

987. usage_prot_P80645
   prot_pool → prot_P80645  (cytosol)

988. usage_prot_P75853
   prot_pool → prot_P75853  (cytosol)

989. usage_prot_P80644
   prot_pool → prot_P80644  (cytosol)

990. FMN reductase (FMNRx2_EXP_2), EC 1.5.1.38, 1.5.1.39, 1.5.1.-
   FMN + H+ + Nicotinamide adenine dinucleotide phosphate - reduced + 2.24046 prot_P80644 → Reduced + Nicotinamide adenine dinucleotide phosphate  (cytosol)
   Genes: ssuE [b0937]

991. FMN reductase (FMNRx_EXP_1), EC 1.5.1.41, 1.5.1.42, 1.5.1.36, 1.5.1.39, 1.5.1.-
   FMN + H+ + Nicotinamide adenine dinucleotide - reduced + 2.24046 prot_P80644 → Reduced + Nicotinamide adenine dinucleotide  (cytosol)
   Genes: ssuE [b0937]

992. usage_prot_P0A7E1
   prot_pool → prot_P0A7E1  (cytosol)

993. usage_prot_P0A6Q3
   prot_pool → prot_P0A6Q3  (cytosol)

994. 3-hydroxyacyl-[acyl-carrier-protein] dehydratase (n-C10:0) (3HAD100_EXP_1), EC 2.3.1.85, 4.2.1.58, 4.2.1.60, 2.3.1.86, 4.2.1.61, 4.2.1.59, 2.3.1.-
   (R)-3-Hydroxydecanoyl-[acyl-carrier protein] + 0.0721804 prot_P0A6Q3 → H2O + Trans-Dec-2-enoyl-[acyl-carrier protein]  (cytosol)
   Genes: fabA [b0954]

995. 3-hydroxyacyl-[acyl-carrier-protein] dehydratase (n-C12:0) (3HAD120_EXP_2), EC 2.3.1.85, 4.2.1.58, 4.2.1.60, 2.3.1.86, 4.2.1.61, 4.2.1.59, 2.3.1.-
   (R)-3-Hydroxydodecanoyl-[acyl-carrier protein] + 0.0721804 prot_P0A6Q3 → H2O + Trans-Dodec-2-enoyl-[acyl-carrier protein]  (cytosol)
   Genes: fabA [b0954]

996. 3-hydroxyacyl-[acyl-carrier-protein] dehydratase (n-C12:1) (3HAD121_EXP_1), EC 4.2.1.61
   (R)-3-hydroxy-cis-dodec-5-enoyl-[acyl-carrier protein] + 0.392201 prot_P0A6Q3 → H2O + Trans-3-cis-5-dodecenoyl-[acyl-carrier protein]  (cytosol)
   Genes: fabA [b0954]

997. 3-hydroxyacyl-[acyl-carrier-protein] dehydratase (n-C14:0) (3HAD140_EXP_1), EC 2.3.1.85, 2.3.1.86, 4.2.1.61, 4.2.1.59, 2.3.1.-
   (R)-3-Hydroxytetradecanoyl-[acyl-carrier protein] + 0.0721804 prot_P0A6Q3 → H2O + Trans-Tetradec-2-enoyl-[acyl-carrier protein]  (cytosol)
   Genes: fabA [b0954]

998. 3-hydroxyacyl-[acyl-carrier-protein] dehydratase (n-C14:1) (3HAD141_EXP_1), EC 4.2.1.61
   (R)-3-hydroxy-cis-myristol-7-eoyl-[acyl-carrier protein] + 0.00272731 prot_P0A6Q3 → H2O + Trans-3-cis-7-myristoleoyl-[acyl-carrier protein]  (cytosol)
   Genes: fabA [b0954]

999. 3-hydroxyacyl-[acyl-carrier-protein] dehydratase (n-C16:0) (3HAD160_EXP_1), EC 2.3.1.85, 2.3.1.86, 4.2.1.61, 4.2.1.59, 2.3.1.-
   R-3-hydroxypalmitoyl-[acyl-carrier protein] + 0.0721804 prot_P0A6Q3 → H2O + Trans-Hexadec-2-enoyl-[acyl-carrier protein]  (cytosol)
   Genes: fabA [b0954]

1000. 3-hydroxyacyl-[acyl-carrier-protein] dehydratase (n-C16:1) (3HAD161_EXP_1), EC 4.2.1.61
   (R)-3-hydroxy-cis-palm-9-eoyl-[acyl-carrier protein] + 0.372008 prot_P0A6Q3 → H2O + Trans-3-cis-9-palmitoleoyl-[acyl-carrier protein]  (cytosol)
   Genes: fabA [b0954]

1001. 3-hydroxyacyl-[acyl-carrier-protein] dehydratase (n-C18:0) (3HAD180_EXP_1), EC 4.2.1.61, 4.2.1.-, 2.3.1.-
   (R)-3-Hydroxyoctadecanoyl-[acyl-carrier protein] + 0.665807 prot_P0A6Q3 → H2O + Trans-octadec-2-enoyl-[acyl-carrier protein]  (cytosol)
   Genes: fabA [b0954]

1002. 3-hydroxyacyl-[acyl-carrier-protein] dehydratase (n-C18:1) (3HAD181_EXP_1), EC 4.2.1.61
   (R)-3-hydroxy-cis-vacc-11-enoyl-[acyl-carrier protein] + 0.369256 prot_P0A6Q3 → H2O + Trans-3-cis-11-vacceoyl-[acyl-carrier protein]  (cytosol)
   Genes: fabA [b0954]

1003. 3-hydroxyacyl-[acyl-carrier-protein] dehydratase (n-C4:0) (3HAD40_EXP_1), EC 4.2.1.58
   (3R)-3-Hydroxyacyl-[acyl-carrier protein] + 0.00272731 prot_P0A6Q3 → But-2-enoyl-[acyl-carrier protein] + H2O  (cytosol)
   Genes: fabA [b0954]

1004. 3-hydroxyacyl-[acyl-carrier-protein] dehydratase (n-C6:0) (3HAD60_EXP_1), EC 2.3.1.85, 4.2.1.58, 2.3.1.86, 4.2.1.59, 2.3.1.-
   (R)-3-Hydroxyhexanoyl-[acyl-carrier protein] + 0.0721804 prot_P0A6Q3 → H2O + Trans-Hex-2-enoyl-[acyl-carrier protein]  (cytosol)
   Genes: fabA [b0954]

1005. 3-hydroxyacyl-[acyl-carrier-protein] dehydratase (n-C8:0) (3HAD80_EXP_1), EC 2.3.1.85, 4.2.1.58, 2.3.1.86, 4.2.1.61, 4.2.1.59, 2.3.1.-
   (R)-3-Hydroxyoctanoyl-[acyl-carrier protein] + 0.0721804 prot_P0A6Q3 → H2O + Trans-Oct-2-enoyl-[acyl-carrier protein]  (cytosol)
   Genes: fabA [b0954]

1006. usage_prot_P0A731
   prot_pool → prot_P0A731  (cytosol)

1007. usage_prot_P0AB65
   prot_pool → prot_P0AB65  (cytosol)

1008. usage_prot_P69739
   prot_pool → prot_P69739  (cytosol)

1009. usage_prot_P0ACD8
   prot_pool → prot_P0ACD8  (cytosol)

1010. usage_prot_P0AAM1
   prot_pool → prot_P0AAM1  (cytosol)

1011. usage_prot_P26459
   prot_pool → prot_P26459  (cytosol)

1012. usage_prot_P26458
   prot_pool → prot_P26458  (cytosol)

1013. usage_prot_P07102
   prot_pool → prot_P07102  (cytosol)

1014. usage_prot_P33226
   prot_pool → prot_P33226  (cytosol)

1015. usage_prot_P33225
   prot_pool → prot_P33225  (cytosol)

1016. usage_prot_P19926
   prot_pool → prot_P19926  (cytosol)

1017. usage_prot_P0A8G6
   prot_pool → prot_P0A8G6  (cytosol)

1018. NADH dehydrogenase (ubiquinone-8 ) (NADH5_EXP_4)
   H+ + Nicotinamide adenine dinucleotide - reduced + Ubiquinone-8 + 0.0156502 prot_P0A8G6 → Nicotinamide adenine dinucleotide + Ubiquinol-8  (cytosol)
   Genes: wrbA [b1004]

1019. NADH dehydrogenase (demethylmenaquinone-8 & 0 protons) (NADH9_EXP_2)
   2-Demethylmenaquinone 8 + H+ + Nicotinamide adenine dinucleotide - reduced + 0.0156502 prot_P0A8G6 → 2-Demethylmenaquinol 8 + Nicotinamide adenine dinucleotide  (cytosol)
   Genes: wrbA [b1004]

1020. usage_prot_P75892
   prot_pool → prot_P75892  (cytosol)

1021. usage_prot_P75893
   prot_pool → prot_P75893  (cytosol)

1022. usage_prot_P75894
   prot_pool → prot_P75894  (cytosol)

1023. Malonic semialdehyde reductase (MSAR_EXP_1), EC 1.1.1.298, 1.1.1.-
   H+ + Malonate semialdehyde + Nicotinamide adenine dinucleotide phosphate - reduced + 0.0521014 prot_P75894 → 3-Hydroxypropanoate + Nicotinamide adenine dinucleotide phosphate  (cytosol)
   Genes: rutE [b1008]

1024. usage_prot_P75895
   prot_pool → prot_P75895  (cytosol)

1025. usage_prot_P0AFQ5
   prot_pool → prot_P0AFQ5  (cytosol)

1026. usage_prot_P75897
   prot_pool → prot_P75897  (cytosol)

1027. usage_prot_P75898
   prot_pool → prot_P75898  (cytosol)

1028. usage_prot_P09546
   prot_pool → prot_P09546  (cytosol)

1029. usage_prot_P07117
   prot_pool → prot_P07117  (cytosol)

1030. usage_prot_P31545
   prot_pool → prot_P31545  (cytosol)

1031. Ferrochelatase (FCLT_EXP_3), EC 4.99.1.1
   Fe2+ + Protoporphyrin + 43.2907 prot_P31545 → 2 H+ + Protoheme  (cytosol)
   Genes: efeB [b1019]

1032. usage_prot_P69432
   prot_pool → prot_P69432  (cytosol)

1033. usage_prot_P75905
   prot_pool → prot_P75905  (cytosol)

1034. usage_prot_P75908
   prot_pool → prot_P75908  (cytosol)

1035. Diguanylate cyclase (DGUNC_EXP_4)
   2 GTP + 0.487186 prot_P75908 → Cyclic diguanosine monophosphate + 2 Diphosphate  (cytosol)
   Genes: dgcT [b1025]

1036. 3,5-cyclic-nucleotide phosphodiesterase (CDGUNPD_EXP_1)
   Cyclic diguanosine monophosphate + H2O + 3.54925 prot_P77172 → 5-Phosphoguanylyl(3->5)guanosine + H+  (cytosol)
   Genes: pdeF [b2503]

1037. 3,5-cyclic-nucleotide phosphodiesterase (CDGUNPD_EXP_2)
   Cyclic diguanosine monophosphate + H2O + 3.74212 prot_P76129 → 5-Phosphoguanylyl(3->5)guanosine + H+  (cytosol)
   Genes: dosP [b1489]

1038. 3,5-cyclic-nucleotide phosphodiesterase (CDGUNPD_EXP_3)
   Cyclic diguanosine monophosphate + H2O + 1.22724 prot_P37646 → 5-Phosphoguanylyl(3->5)guanosine + H+  (cytosol)
   Genes: pdeH [b3525]

1039. 3,5-cyclic-nucleotide phosphodiesterase (CDGUNPD_EXP_4)
   Cyclic diguanosine monophosphate + H2O + 3.09556 prot_P77334 → 5-Phosphoguanylyl(3->5)guanosine + H+  (cytosol)
   Genes: pdeR [b1285]

1040. usage_prot_P75913
   prot_pool → prot_P75913  (cytosol)

1041. Glycolate dehydrogenase (NAD) (GLYCLTDx_EXP_2), EC 1.1.1.79, 1.1.1.26, 1.1.1.29
   Glyoxylate + H+ + Nicotinamide adenine dinucleotide - reduced + 0.139058 prot_P75913 → Glycolate + Nicotinamide adenine dinucleotide  (cytosol)
   Genes: ghrA [b1033]